Cardiolipin Biosynthesis CL(i-13:0/a-25:0/i-13:0/i-24:0)[rac] (SMP0427585)

Organism: Mus musculus
Category: Metabolite Pathway / Metabolic

Summary:
Cardiolipin (CL) is an important component of the inner mitochondrial membrane where it constitutes about 20% of the total lipid composition. It is essential for the optimal function of numerous enzymes that are involved in mitochondrial energy metabolism (Wikipedia). Cardiolipin biosynthesis occurs mainly in the mitochondria, but there also exists an alternative synthesis route for CDP-diacylglycerol that takes place in the endoplasmic reticulum. This second route may supplement this pathway. All membrane-localized enzymes are coloured dark green in the image. First, dihydroxyacetone phosphate (or glycerone phosphate) from glycolysis is used by the cytosolic enzyme glycerol-3-phosphate dehydrogenase [NAD(+)] to synthesize sn-glycerol 3-phosphate. Second, the mitochondrial outer membrane enzyme glycerol-3-phosphate acyltransferase esterifies an acyl-group to the sn-1 position of sn-glycerol 3-phosphate to form 1-acyl-sn-glycerol 3-phosphate (lysophosphatidic acid or LPA). Third, the enzyme 1-acyl-sn-glycerol-3-phosphate acyltransferase converts LPA into phosphatidic acid (PA or 1,2-diacyl-sn-glycerol 3-phosphate) by esterifying an acyl-group to the sn-2 position of the glycerol backbone. PA is then transferred to the inner mitochondrial membrane to continue cardiolipin synthesis. Fourth, magnesium-dependent phosphatidate cytidylyltransferase catalyzes the conversion of PA into CDP-diacylglycerol. Fifth, CDP-diacylglycerol--glycerol-3-phosphate 3-phosphatidyltransferase synthesizes phosphatidylglycerophosphate (PGP). Sixth, phosphatidylglycerophosphatase and protein-tyrosine phosphatase dephosphorylates PGP to form phosphatidylglycerol (PG). Last, cardiolipin synthase catalyzes the synthesis of cardiolipin by transferring a phosphatidyl group from a second CDP-diacylglycerol to PG. It requires a divalent metal cation cofactor.

References:
PMID 3027100, PMID 3755721, PMID 3015943, PMID 1721057, PMID 16682971, PMID 16141072